Pyruvate metabolism in an organism or community that the file does not name
Subsystem of BPE_RA2 (Devlin-Moyer/macaw), a genome-scale metabolic model of an organism or community that the file does not name. It holds 18 reactions and 23 genes.

1. (S)-malate:NAD+ oxidoreductase (decarboxylating) (R00214), EC 1.1.1.38, 1.1.1.39
   NAD+ + (S)-Malate <=> NADH + CO2 + Pyruvate + H+  (system)
   Genes: BP1120 or BP1064 or BP3456

2. (S)-Lactate:ferricytochrome-c 2-oxidoreductase (R00196), EC 1.1.2.3
   2 Ferricytochrome c + (S)-Lactate <=> Pyruvate + 2 H+ + 2 Ferrocytochrome c  (system)
   Genes: BP0484 or BP1293 or BP1669

3. ATP:pyruvate,water phosphotransferase (R00199), EC 2.7.9.2
   H2O + ATP + Pyruvate <=> Orthophosphate + AMP + Phosphoenolpyruvate  (system)
   Genes: BP1436

4. phosphate:oxaloacetate carboxy-lyase (adding phosphate;phosphoenolpyruvate-forming); (R00345), EC 4.1.1.31
   Orthophosphate + Oxaloacetate <=> H2O + CO2 + Phosphoenolpyruvate  (system)
   Genes: BP0215

5. NTP:pyruvate O2-phosphotransferase (R02320), EC 2.7.1.40
   Pyruvate + Nucleoside triphosphate <=> Phosphoenolpyruvate + NDP  (system)
   Genes: BP3333

6. (S)-Malate:NADP+ oxidoreductase(oxaloacetate-decarboxylating) (R00216), EC 1.1.1.40
   NADP+ + (S)-Malate <=> NADPH + CO2 + Pyruvate + H+  (system)
   Genes: BP1120 or BP1064 or BP3456

7. oxaloacetate carboxy-lyase (pyruvate-forming) (R00217), EC 1.1.1.38, 1.1.1.40, 4.1.1.3
   Oxaloacetate <=> CO2 + Pyruvate  (system)
   Genes: BP0884

8. (R)-Lactate:NAD+ oxidoreductase (R00704), EC 1.1.1.28
   NAD+ + (R)-Lactate <=> NADH + Pyruvate + H+  (system)
   Genes: BP0651

9. ATP:acetate adenylyltransferase (R00316), EC 6.2.1.1
   ATP + Acetate <=> Diphosphate + Acetyl adenylate  (system)
   Genes: BP2409 or BP2377

10. acetyl adenylate:CoA acetyltransferase (R00236), EC 6.2.1.1
   CoA + Acetyl adenylate <=> AMP + Acetyl-CoA  (system)
   Genes: BP2409 or BP2377

11. acetyl-CoA:glyoxylate C-acetyltransferase (thioester-hydrolysing, carboxymethyl-forming); (R00472), EC 2.3.3.9
   CoA + (S)-Malate <=> H2O + Acetyl-CoA + Glyoxylate  (system)
   Genes: BP3680

12. (S)-malate:NADP+ oxidoreductase (R00343), EC 1.1.1.82, 1.1.1.299
   NADP+ + (S)-Malate <=> NADPH + Oxaloacetate + H+  (system)
   Genes: BP2365

13. (S)-lactaldehyde:NAD+ oxidoreductase (R01446), EC 1.2.1.22
   H2O + NAD+ + (S)-Lactaldehyde <=> NADH + H+ + (S)-Lactate  (system)
   Genes: BP0919

14. (R)-S-Lactoylglutathione hydrolase (R01736), EC 3.1.2.6
   H2O + (R)-S-Lactoylglutathione => Glutathione + (R)-Lactate  (system)
   Genes: BP3213

15. (R)-S-Lactoylglutathione methylglyoxal-lyase (isomerizing) (R02530), EC 4.4.1.5
   (R)-S-Lactoylglutathione <=> Glutathione + Methylglyoxal  (system)
   Genes: BP0038

16. pyruvaldehyde:NAD+ oxidoreductase; (R00203), EC 1.2.1.22, 1.2.1.23
   H2O + NAD+ + Methylglyoxal => NADH + Pyruvate + H+  (system)
   Genes: BP0919

17. (R)-Lactaldehyde:NAD+ oxidoreductase (R02527), EC 1.1.1.78, 1.1.1.79
   NAD+ + (R)-Lactaldehyde <=> NADH + H+ + Methylglyoxal  (system)
   Genes: BP2304 or BP0283

18. (R)-Lactate:ferricytochrome-c 2-oxidoreductase (R00197), EC 1.1.2.4
   2 Ferricytochrome c + (R)-Lactate => Pyruvate + 2 H+ + 2 Ferrocytochrome c  (system)
   Genes: BP2906 or BP3139 or BP0208